One subsystem of AGORA2 Escherichia coli O157 H7 str 1044, a genome-scale metabolic model of Escherichia coli O157 H7 str 1044, version 2.01: 77 reactions and 73 genes.

- 2,3-cyclic UMP(1-) + H2O => 3-UMP(2-) + H+ in the cytosol. 2,3-Cyclic UMP 3-nucleotidohydrolase (EC 3.1.4.16), encoded by ECOA_RS19940.
- 2,3-Cyclic CMP + H2O => 3-cmp + H+ in the cytosol. 2,3-Cyclic CMP 3-nucleotidohydrolase (EC 3.1.4.16), encoded by ECOA_RS19940.
- 2,3-Cyclic AMP + H2O => 3-AMP(2-) + H+ in the cytosol. 2,3-Cyclic AMP 3-nucleotidohydrolase (EC 3.1.4.16), encoded by ECOA_RS19940.
- 2,3-Cyclic GMP + H2O => 3-GMP + H+ in the cytosol. 2,3-Cyclic GMP 3-nucleotidohydrolase (EC 3.1.4.16), encoded by ECOA_RS19940.
- AMP + ATP <=> 2 ADP in the cytosol. Adenylate Kinase (EC 2.7.4.3), encoded by ECOA_RS08520 or WP_001220233.1.
- ATP => 3,5-cyclic AMP(1-) + Diphosphate in the cytosol. Adenylate Cyclase (EC 4.6.1.1), encoded by (WP_000281680.1 or ECOA_RS21940 or ECOA_RS23680) or (ECOA_RS23680 or ECOA_RS21940 or WP_000281680.1).
- 3,5-cyclic AMP(1-) + H2O => AMP + H+ in the cytosol. 3, 5-Cyclic-Nucleotide Phosphodiesterase (EC 3.1.4.17, 3.1.4.53), encoded by ECOA_RS22020.
- ADPribose + H2O => AMP + 2 H+ + alpha-D-Ribose 5-phosphate in the cytosol. ADPribose Diphosphatase (EC 3.6.1.13), encoded by WP_000917117.1 or ECOA_RS22010.
- AMP + H2O => Adenine + alpha-D-Ribose 5-phosphate in the cytosol. AMP nucleosidase (EC 3.2.2.4), encoded by ECOA_RS06380 or WP_001060244.1.
- Adenine + H2O + H+ => Hypoxanthine + Ammonium in the cytosol. adenine deaminase (EC 3.5.4.2), encoded by WP_001065705.1 or ECOA_RS01875.
- H2O + Hypoxanthine + NAD+ => H+ + NADH + Xanthine in the cytosol. hypoxanthine dehydrogenase (EC 1.17.1.4), encoded by ECOA_RS13400 or ECOA_RS04945 or ECOA_RS04950 or ECOA_RS04955.
- phosphate + xanthosine <=> alpha-D-Ribose 1-phosphate + Xanthine in the cytosol. Purine-Nucleoside Phosphorylase (Xanthosine) (EC 2.4.2.-, 2.4.2.1), encoded by ECOA_RS19225 or WP_000224877.1.
- Adenosine + phosphate <=> Adenine + alpha-D-Ribose 1-phosphate in the cytosol. Purine-Nucleoside Phosphorylase (Adenosine) (EC 2.4.2.1), encoded by ECOA_RS19225 or WP_000224877.1.
- P(1),P(4)-bis(5-adenosyl) tetraphosphate(4-) + H2O => 2 ADP + 2 H+ in the cytosol. Ap4A hydrolase (EC 3.6.1.41), encoded by ECOA_RS18895.
- H2O + adenosine 3,5-bismonophosphate(4-) => AMP + phosphate in the cytosol. 3, 5-Bisphosphate Nucleotidase (EC 3.1.3.7, 3.1.3.97), encoded by ECOA_RS19935.
- 3,5-Cyclic nucleotide + H2O <=> Nucleoside 5-phosphate in the cytosol. 3,5-Cyclic-nucleotide 5-nucleotidohydrolase, encoded by ECOA_RS22020.
- ATP + Cytidine => ADP + CMP + H+ in the cytosol. ATPcytidine 5-Phosphotransferase (EC 2.7.1.213, 2.7.1.48), encoded by ECOA_RS03130 or WP_001295424.1 or (WP_000808389.1 or ECOA_RS04620).
- Cytidine + GTP => CMP + GDP + H+ in the cytosol. cytidine kinase (GTP) (EC 2.7.1.213, 2.7.1.48), encoded by ECOA_RS03130 or WP_001295424.1 or (WP_000808389.1 or ECOA_RS04620).
- ATP + CMP <=> ADP + CDP in the cytosol. Cytidylate Kinase (CMP) (EC 2.7.4.14, 2.7.4.25), encoded by WP_000125016.1 or ECOA_RS18350.
- ATP + CDP <=> ADP + CTP in the cytosol. Nucleoside-Diphosphate Kinase (ATP:CDP) (EC 2.7.4.6), encoded by ECOA_RS16535 or WP_000963837.1.
- CTP + H2O + H+ => Ammonium + UTP in the cytosol. dCTP deaminase (EC 3.5.4.13), encoded by WP_001234777.1 or ECOA_RS03135.
- ATP + Ammonium + UTP => ADP + CTP + 2 H+ + phosphate in the cytosol. CTP Synthase (NH3) (EC 6.3.4.2), encoded by ECOA_RS04505 or (ECOA_RS21355 or WP_000207678.1).
- CTP + Reduced thioredoxin => dCTP + H2O + Oxidized thioredoxin in the cytosol. ribonucleoside-triphosphate reductase (CTP) (EC 1.17.4.2), encoded by ECOA_RS19820.
- dCTP + H2O + H+ => dUTP + Ammonium in the cytosol. dCTP deaminase (EC 3.5.4.13), encoded by ECOA_RS03135 or WP_001234777.1.
- ATP + dUDP <=> ADP + dUTP in the cytosol. Nucleoside-Diphosphate Kinase (ATP:dUDP) (EC 2.7.4.6), encoded by ECOA_RS16535 or WP_000963837.1.
- ATP + dCDP <=> ADP + dCTP in the cytosol. Nucleoside-Diphosphate Kinase (ATP:dCDP) (EC 2.7.4.6), encoded by ECOA_RS16535 or WP_000963837.1.
- Cytidine + UTP => CMP + H+ + UDP in the cytosol. UTPcytidine 5-phosphotransferase (EC 2.7.1.48), encoded by ECOA_RS03130 or WP_001295424.1 or (ECOA_RS04620 or WP_000808389.1).
- ATP + UDP <=> ADP + UTP in the cytosol. Nucleoside-Diphosphate Kinase (ATP:UDP) (EC 2.7.4.6), encoded by ECOA_RS16535 or WP_000963837.1.
- Reduced thioredoxin + UTP => dUTP + H2O + Oxidized thioredoxin in the cytosol. ribonucleoside-triphosphate reductase (UTP) (EC 1.17.4.2), encoded by ECOA_RS19820.
- CDP + Reduced thioredoxin => dCDP + H2O + Oxidized thioredoxin in the cytosol. Ribonucleoside-Diphosphate Reductase (CDP) (EC 1.17.4.1), encoded by ECOA_RS14605 or (ECOA_RS03655 and ECOA_RS03650 and ECOA_RS03645) or ECOA_RS14610.
- ATP + dCMP <=> ADP + dCDP in the cytosol. Cytidylate Kinase (dCMP) (EC 2.7.4.13, 2.7.4.14, 2.7.4.25), encoded by ECOA_RS18350 or WP_000125016.1.
- ATP + dGMP <=> ADP + dGDP in the cytosol. Deoxyguanylate Kinase (dGMP:ATP) (EC 2.7.4.12, 2.7.4.13, 2.7.4.8), encoded by (WP_001301691.1 or ECOA_RS20520 or ECOA_RS01575) or (WP_001301691.1 or ECOA_RS01575 or ECOA_RS20520).
- ATP + dGDP <=> ADP + dGTP in the cytosol. Nucleoside-Diphosphate Kinase (ATP:dGDP) (EC 2.7.4.6), encoded by ECOA_RS16535 or WP_000963837.1.
- dGTP + H2O => Deoxyguanosine + triphosphate(5-) in the cytosol. Nucleoside triphosphate tripolyhydrolase (EC 3.1.5.1), encoded by WP_000057080.1.
- AMP + triphosphate(5-) <=> ADP + Diphosphate in the cytosol. adenylate kinase (Inorganic triphosphate) (EC 2.7.4.3), encoded by WP_001220233.1 or ECOA_RS08520.
- ATP + Deoxyuridine => ADP + dUMP + H+ in the cytosol. Deoxyuridine Kinase (ATP:Deoxyuridine) (EC 2.7.1.145, 2.7.1.21), encoded by (WP_000068079.1 or ECOA_RS12165) or WP_001173673.1.
- dUMP + 5,10-Methylenetetrahydrofolate => 7,8-Dihydrofolate + dTMP in the cytosol. Thymidylate Synthase (EC 2.1.1.45), encoded by WP_000816232.1 or ECOA_RS04715.
- ATP + dTMP => ADP + dTDP in the cytosol. DTMP Kinase (EC 2.7.4.12, 2.7.4.13, 2.7.4.9), encoded by ECOA_RS06680 or WP_001256997.1.
- ATP + dTDP <=> ADP + dTTP in the cytosol. Nucleoside-Diphosphate Kinase (ATP:dTDP) (EC 2.7.4.6), encoded by ECOA_RS16535 or WP_000963837.1.
- ATP + dUMP <=> ADP + dUDP in the cytosol. ATP:dUMP Phosphotransferase (EC 3.2.1.18), encoded by WP_001301691.1 or ECOA_RS01575 or ECOA_RS20520.
- Deoxyuridine + phosphate <=> 2-Deoxy-D-ribose 1-phosphate + uracil in the cytosol. Deoxyuridine Phosphorylase (EC 2.4.2.1, 2.4.2.2, 2.4.2.3, 2.4.2.4), encoded by ECOA_RS19225 or WP_000224877.1.
- Guanosine 3-diphosphate 5-triphosphate + H2O => H+ + phosphate + Guanosine 3,5-bis(diphosphate) in the cytosol. guanosine-5-triphosphate,3-diphosphate diphosphatase (EC 3.6.1.40), encoded by ECOA_RS23530 or WP_001295254.1.
- H2O + Guanosine 3,5-bis(diphosphate) => GDP + Diphosphate in the cytosol. guanosine-3,5-bis(diphosphate) 3-diphosphatase (EC 3.1.7.2), encoded by ECOA_RS04525 or ECOA_RS01585.
- H2O + Inosine => Hypoxanthine + D-ribose in the cytosol. Inosine hydrolase (EC 3.2.2.8), encoded by ECOA_RS14920 or ECOA_RS19005.
- ATP + GDP <=> ADP + GTP in the cytosol. Nucleoside-Diphosphate Kinase (ATP:GDP) (EC 2.7.4.6), encoded by ECOA_RS16535 or WP_000963837.1.
- ATP + dIDP <=> ADP + dITP(4-) in the cytosol. Nucleoside-Diphosphate Kinase (ATP:DIDP) (EC 2.7.4.6), encoded by WP_000963837.1.
- ATP + Nucleoside phosphate <=> ADP + Nucleoside diphosphate in the cytosol. ATP:nucleoside-phosphate phosphotransferase, encoded by WP_001301691.1 or ECOA_RS01575 or ECOA_RS20520.
- dAMP(2-) + H2O => 2-deoxyadenosine + phosphate in the cytosol. 5-Nucleotidase (dAMP) (EC 3.1.3.5, 3.1.3.89), encoded by ECOA_RS08490.
- 2-deoxyadenosine + H2O + H+ => Deoxyinosine + Ammonium in the cytosol. Deoxyadenosine Deaminase (EC 3.5.4.4), encoded by WP_000567512.1 or ECOA_RS11475.
- AMP + H2O => Adenosine + phosphate in the cytosol. 5-Nucleotidase (AMP) (EC 3.1.3.5), encoded by ECOA_RS08490.
- Adenosine + ATP => ADP + AMP + H+ in the cytosol. Adenosine Kinase (EC 2.7.1.20, 2.7.1.74), encoded by WP_001269520.1 or ECOA_RS18645.
- dGMP + H2O => Deoxyguanosine + phosphate in the cytosol. 5-Nucleotidase (dGMP) (EC 3.1.3.5, 3.1.3.89), encoded by ECOA_RS08490.
- 3,5-cyclic GMP(1-) + H2O => GMP + H+ in the cytosol. 3, 5-Cyclic-Nucleotide Phosphodiesterase (EC 3.1.4.17, 3.1.4.35), encoded by ECOA_RS22020.
- ATP + GMP <=> ADP + GDP in the cytosol. Guanylate Kinase (GMP:ATP) (EC 2.7.4.8), encoded by (ECOA_RS01575 or ECOA_RS20520 or WP_001301691.1) or (WP_001301691.1 or ECOA_RS20520 or ECOA_RS01575).
- dATP + GMP <=> dADP + GDP in the cytosol. guanylate kinase (GMPdATP) (EC 2.7.4.8), encoded by ECOA_RS20520 or ECOA_RS01575 or WP_001301691.1.
- ATP + dADP <=> ADP + dATP in the cytosol. Nucleoside-Diphosphate Kinase (ATP:dADP) (EC 2.7.4.6), encoded by ECOA_RS16535 or WP_000963837.1.
- ATP + dAMP(2-) <=> ADP + dADP in the cytosol. ATP:AMP Phosphotransferase Ec:2.7.4.11, encoded by WP_001220233.1 or ECOA_RS08520.
- GMP + 2 H+ + NADPH => IMP + NADP+ + Ammonium in the cytosol. GMP Reductase (EC 1.7.1.7), encoded by ECOA_RS18640.
- L-aspartate + GTP + IMP => N6-(1,2-Dicarboxyethyl)-AMP + GDP + 2 H+ + phosphate in the cytosol. Adenylosuccinate Synthase (EC 6.3.4.4), encoded by WP_000527955.1 or ECOA_RS20105.
- H2O + IMP + NAD+ => H+ + NADH + Xanthosine 5-phosphate in the cytosol. IMP Dehydrogenase (EC 1.1.1.205), encoded by ECOA_RS16585 or WP_001299507.1.
- H2O + Xanthosine 5-phosphate => phosphate + xanthosine in the cytosol. 5-Nucleotidase (XMP) (EC 3.1.3.5), encoded by ECOA_RS08490.
- H2O + xanthosine => D-ribose + Xanthine in the cytosol. Xanthosine hydrolase (EC 3.2.2.8), encoded by ECOA_RS19005 or ECOA_RS14920.
- Guanosine + H2O + H+ <=> Ammonium + xanthosine in the cytosol. Guanosine Aminohydrolase (EC 3.5.4.15), encoded by ECOA_RS03340.
- GMP + H2O => Guanosine + phosphate in the cytosol. 5-Nucleotidase (GMP) (EC 3.1.3.5), encoded by ECOA_RS08490.
- Guanosine + H2O => Guanine + D-ribose in the cytosol. Guanosine ribohydrolase (EC 3.2.2.1), encoded by ECOA_RS14920 or ECOA_RS19005.
- ATP + Guanosine => ADP + GMP + H+ in the cytosol. guanosine kinase (EC 2.7.1.73), encoded by ECOA_RS08505.
- ADP + Reduced thioredoxin => dADP + H2O + Oxidized thioredoxin in the cytosol. Ribonucleoside-Diphosphate Reductase (ADP) (EC 1.17.4.1), encoded by ECOA_RS14605 or (ECOA_RS03655 and ECOA_RS03650 and ECOA_RS03645) or ECOA_RS14610.
- GDP + Reduced thioredoxin => dGDP + H2O + Oxidized thioredoxin in the cytosol. Ribonucleoside-Diphosphate Reductase (GDP) (EC 1.17.4.1), encoded by ECOA_RS14605 or (ECOA_RS03655 and ECOA_RS03650 and ECOA_RS03645) or ECOA_RS14610.
- Reduced thioredoxin + UDP => dUDP + H2O + Oxidized thioredoxin in the cytosol. Ribonucleoside-Diphosphate Reductase (UDP) (EC 1.17.4.1), encoded by ECOA_RS14605 or (ECOA_RS03655 and ECOA_RS03645 and ECOA_RS03650) or ECOA_RS14610.
- ATP + Reduced thioredoxin => dATP + H2O + Oxidized thioredoxin in the cytosol. ribonucleoside-triphosphate reductase (ATP) (EC 1.17.4.2), encoded by ECOA_RS19820.
- GTP + Reduced thioredoxin => dGTP + H2O + Oxidized thioredoxin in the cytosol. ribonucleoside-triphosphate reductase (GTP) (EC 1.17.4.2), encoded by ECOA_RS19820.
- ATP + H+ + sulfate => 5-adenylyl sulfate(2-) + Diphosphate in the cytosol. Sulfate Adenylyltransferase (EC 2.7.7.4), encoded by (ECOA_RS04375 or WP_000372111.1) or ECOA_RS04370.
- 5-adenylyl sulfate(2-) + ATP => ADP + H+ + Phosphoadenosine phosphosulfate in the cytosol. Adenylyl-Sulfate Kinase (EC 2.7.1.25), encoded by ECOA_RS04365.
- ATP + Thymidine => ADP + dTMP + H+ in the cytosol. Thymidine Kinase (ATP:Thymidine) (EC 2.7.1.145, 2.7.1.21), encoded by (ECOA_RS12165 or WP_000068079.1) or WP_001173673.1.
- ATP + UMP <=> ADP + UDP in the cytosol. UMP Kinase (EC 2.7.4.14, 2.7.4.22, 2.7.4.4), encoded by (WP_001220233.1 or ECOA_RS08520) or (ECOA_RS01575 or ECOA_RS20520 or WP_001301691.1).
- Cytidine + ITP(3-) => CMP + H+ + IDP(3-) in the cytosol. ITPcytidine 5-phosphotransferase (EC 2.7.4.14), encoded by (WP_000125016.1 or ECOA_RS18350) or (ECOA_RS04620 or WP_000808389.1).
- ATP + IDP(3-) <=> ADP + ITP(3-) in the cytosol. Nucleoside-Diphosphate Kinase (ATP:IDP) (EC 2.7.4.6), encoded by ECOA_RS16535 or WP_000963837.1.

Genes: ECOA_RS19940, WP_001065705.1, ECOA_RS01875, ECOA_RS08520, WP_001220233.1, WP_000281680.1, ECOA_RS21940, ECOA_RS23680, WP_001269520.1, ECOA_RS18645, WP_000917117.1, ECOA_RS22010, ECOA_RS04365, WP_000527955.1, ECOA_RS20105, ECOA_RS06380, WP_001060244.1, ECOA_RS18895, ECOA_RS19935, ECOA_RS22020, ECOA_RS04505, ECOA_RS21355, WP_000207678.1, ECOA_RS03130, WP_001295424.1, WP_000808389.1, ECOA_RS04620, WP_000125016.1, ECOA_RS18350, WP_000567512.1, ECOA_RS11475, ECOA_RS03135, WP_001234777.1, WP_001301691.1, ECOA_RS20520, ECOA_RS01575, ECOA_RS06680, WP_001256997.1, WP_000068079.1, ECOA_RS12165, WP_001173673.1, ECOA_RS19225, WP_000224877.1, ECOA_RS18640, ECOA_RS14920, ECOA_RS19005, ECOA_RS08505, ECOA_RS23530, WP_001295254.1, ECOA_RS13400, ECOA_RS04945, ECOA_RS04950, ECOA_RS04955, ECOA_RS16585, WP_001299507.1, ECOA_RS16535, WP_000963837.1, ECOA_RS08490, WP_000057080.1, ECOA_RS04525, ECOA_RS01585, ECOA_RS14605, ECOA_RS03655, ECOA_RS03650, ECOA_RS03645, ECOA_RS14610, ECOA_RS19820, ECOA_RS04375, WP_000372111.1, ECOA_RS04370, WP_000816232.1, ECOA_RS04715, ECOA_RS03340

Subsystem: Nucleotide interconversion